Metabolic pathways - Natronorubrum daqingense (part 5 of 6)
KEGG pathway hda01100
Organism: Natronorubrum daqingense (Prokaryotes > Archaea > Methanobacteriota > Natronorubrum)
Derived from the reference map by orthology, which does not show that the pathway is active here.

Further reactions:
* N-Acetylmuramic acid 6-phosphate <=> N-Acetylmuramate. N-Acetylmuramic acid 6-phosphate + H2O <=> N-Acetylmuramate + Orthophosphate (R11785, EC 3.1.3.105). Catalysed by N-acetyl-D-muramate 6-phosphate phosphatase: BB347_01095.
* 4-Aminobutanoate <=> Succinate semialdehyde. 4-Aminobutanoate + 2-Oxoglutarate <=> Succinate semialdehyde + L-Glutamate (R01648, EC 2.6.1.19). Catalysed by 4-aminobutyrate aminotransferase: BB347_08945; 4-aminobutyrate aminotransferase / (S)-3-amino-2-methylpropionate transaminase / 5-aminovalerate transaminase: BB347_07365.
* alpha-D-Glucose 6-phosphate <=> D-Glucose 1-phosphate. D-Glucose 1-phosphate <=> alpha-D-Glucose 6-phosphate (R00959, EC 5.4.2.2). Catalysed by phosphomannomutase / phosphoglucomutase: BB347_14320.
* Phosphatidylserine <=> Phosphatidylethanolamine. Phosphatidylserine <=> Phosphatidylethanolamine + CO2 (R02055, EC 4.1.1.65). Catalysed by phosphatidylserine decarboxylase: BB347_16860.
* Dihydrolipoylprotein <=> Enzyme N6-(dihydrolipoyl)lysine. Dihydrolipoylprotein + Lipoyl-carrier protein E2 <=> Glycine cleavage system H + Enzyme N6-(dihydrolipoyl)lysine (R12432, EC 2.3.1.204). Catalysed by lipoyl-[GcvH]:protein N-lipoyltransferase: BB347_12320.
* L-Arogenate <=> L-Phenylalanine. L-Arogenate <=> L-Phenylalanine + H2O + CO2 (R00691, EC 4.2.1.51). Catalysed by prephenate dehydratase: BB347_13500.
* D-Glucose 1-phosphate <=> D-Glucose 6-phosphate (R08639, EC 5.4.2.2). Catalysed by phosphomannomutase / phosphoglucomutase: BB347_14320.
* UDP-N-acetyl-alpha-D-glucosamine <=> UDP-N-acetyl-D-mannosamine (R00420, EC 5.1.3.14). Catalysed by UDP-N-acetylglucosamine 2-epimerase (non-hydrolysing): BB347_15095.
* Hexadecanoic acid <=> Palmitoyl-CoA. ATP + Hexadecanoic acid + CoA <=> AMP + Palmitoyl-CoA + Diphosphate (R01280, EC 6.2.1.3). Catalysed by long-chain-fatty-acid---CoA ligase: BB347_03570, BB347_04115, BB347_05015, BB347_05485, BB347_07150, BB347_07185, BB347_10365, BB347_11340, BB347_11405, BB347_11615, BB347_12265.
* Ubiquinone + NADH + H+ => Ubiquinol + NAD+. Ubiquinone + NADH + H+ + 4 H+ <=> Ubiquinol + NAD+ + 4 H+ (R11945, EC 7.1.1.2). Catalysed by NADH-quinone oxidoreductase subunit A: BB347_03005; NADH-quinone oxidoreductase subunit B: BB347_03010; NADH-quinone oxidoreductase subunit H: BB347_03020; NADH-quinone oxidoreductase subunit I: BB347_03025; NADH-quinone oxidoreductase subunit K: BB347_03040; NADH-quinone oxidoreductase subunit L: BB347_03045; NADH-quinone oxidoreductase subunit M: BB347_03050; NADH-quinone oxidoreductase subunit N: BB347_03055; NADH-quinone oxidoreductase subunit C/D: BB347_03015, BB347_10620.
* D-Ribose 5-phosphate <=> 5-Phospho-alpha-D-ribose 1-diphosphate. ATP + D-Ribose 5-phosphate <=> AMP + 5-Phospho-alpha-D-ribose 1-diphosphate (R01049, EC 2.7.6.1). Catalysed by ribose-phosphate pyrophosphokinase: BB347_14335.
* (Glc)3 (GlcNAc)2 (Man)9 (PP-Dol)1 + Protein asparagine <=> Dolichyl diphosphate + (Glc)3 (GlcNAc)2 (Man)9 (Asn)1. Protein asparagine + G00008 <=> Dolichyl diphosphate + G00009 (R05976, EC 2.4.99.18). Catalysed by dolichyl-diphosphooligosaccharide---protein glycosyltransferase: BB347_08090.
* D-Ribose 5-phosphate + D-Glyceraldehyde 3-phosphate + L-Glutamine <=> Pyridoxal phosphate. D-Ribose 5-phosphate + D-Glyceraldehyde 3-phosphate + L-Glutamine <=> Pyridoxal phosphate + L-Glutamate + 3 H2O + Orthophosphate (R10089, EC 4.3.3.6). Catalysed by pyridoxal 5'-phosphate synthase pdxS subunit: BB347_00120; pyridoxal 5'-phosphate synthase pdxT subunit: BB347_12115.
* 2-Oxoadipate <=> Glutaryl-CoA. 2-Oxoadipate + CoA + NAD+ <=> Glutaryl-CoA + CO2 + NADH + H+ (R01933, EC 1.2.1.-). Catalysed by dihydrolipoyl dehydrogenase: BB347_13020.
* 3-Oxostearoyl-[acp] <=> (3R)-3-Hydroxyoctadecanoyl-[acyl-carrier protein]. 3-Oxostearoyl-[acp] + NADPH + H+ <=> (3R)-3-Hydroxyoctadecanoyl-[acyl-carrier protein] + NADP+ (R07763, EC 1.1.1.100). Catalysed by 3-oxoacyl-[acyl-carrier protein] reductase: BB347_00310, fabG, BB347_08015, BB347_10290, BB347_11225, BB347_14490, BB347_14715, BB347_15600.
* Octanoic acid <=> [Lipoyl-carrier protein E2]-N6-octanoyl-L-lysine. ATP + Octanoic acid + Lipoyl-carrier protein E2 <=> [Lipoyl-carrier protein E2]-N6-octanoyl-L-lysine + AMP + Diphosphate (R12429, EC 6.3.1.20). Catalysed by lipoate---protein ligase: BB347_09640.
* Retinol <=> Retinal. Retinol + NAD+ <=> Retinal + NADH + H+ (R02124, EC 1.1.1.1). Catalysed by alcohol dehydrogenase, propanol-preferring: BB347_07195, BB347_09160, BB347_15225.
* Acetoacetyl-CoA <=> (S)-3-Hydroxybutanoyl-CoA. (S)-3-Hydroxybutanoyl-CoA + NADP+ <=> Acetoacetyl-CoA + NADPH + H+ (R01976, EC 1.1.1.157). Catalysed by 3-hydroxybutyryl-CoA dehydrogenase: BB347_02725, BB347_11320.
* (R)-3-Hydroxybutanoyl-CoA <=> Poly-beta-hydroxybutyrate. n (R)-3-Hydroxybutanoyl-CoA <=> Poly-beta-hydroxybutyrate + n CoA (R04254, EC 2.3.1.304). Catalysed by poly[(R)-3-hydroxyalkanoate] polymerase subunit PhaC: BB347_08010; poly[(R)-3-hydroxyalkanoate] polymerase subunit PhaE: BB347_08005.
* 3-Oxopropanoate <=> beta-Alanine. beta-Alanine + 2-Oxoglutarate <=> 3-Oxopropanoate + L-Glutamate (R00908, EC 2.6.1.19, 2.6.1.55). Catalysed by 4-aminobutyrate aminotransferase: BB347_08945; 4-aminobutyrate aminotransferase / (S)-3-amino-2-methylpropionate transaminase / 5-aminovalerate transaminase: BB347_07365; taurine---2-oxoglutarate transaminase: BB347_14595, BB347_14645.
* Propanoyl-CoA <=> 2-Methylacetoacetyl-CoA. Propanoyl-CoA + Acetyl-CoA <=> CoA + 2-Methylacetoacetyl-CoA (R00927, EC 2.3.1.16). Catalysed by acetyl-CoA acyltransferase: BB347_02010, BB347_07175, BB347_11330, BB347_11630, BB347_12295.
* L-Glutamate <=> L-Glutamine. L-Glutamine + H2O <=> L-Glutamate + Ammonia (R00256, EC 3.5.1.2, 6.3.5.5). Catalysed by carbamoyl-phosphate synthase large subunit: BB347_00190; carbamoyl-phosphate synthase small subunit: BB347_00920; phosphoribosylformylglycinamidine synthase subunit PurQ / glutaminase: BB347_00485.
* 2-Oxoglutarate <=> L-Glutamate. L-Glutamate + NAD+ + H2O <=> 2-Oxoglutarate + Ammonia + NADH + H+ (R00243, EC 1.4.1.3). Catalysed by glutamate dehydrogenase (NAD(P)+): BB347_02660, BB347_08895, BB347_09665.
* (4R)-4-Hydroxy-2-oxoglutarate <=> L-erythro-4-Hydroxyglutamate. L-erythro-4-Hydroxyglutamate + 2-Oxoglutarate <=> (4R)-4-Hydroxy-2-oxoglutarate + L-Glutamate (R05052, EC 2.6.1.1). Catalysed by aspartate aminotransferase: BB347_02980, BB347_05985.
* L-Serine + Glyoxylate <=> Glycine + Hydroxypyruvate. L-Serine + Pyruvate <=> Hydroxypyruvate + L-Alanine (R00585, EC 2.6.1.51). Catalysed by alanine-glyoxylate transaminase / serine-glyoxylate transaminase / serine-pyruvate transaminase: BB347_05115.
* Glycine <=> L-Threonine. L-Threonine <=> Glycine + Acetaldehyde (R00751, EC 4.1.2.48). Catalysed by threonine aldolase: BB347_12615.
* alpha-Aminopropiononitrile <=> Alanine. alpha-Aminopropiononitrile + 2 H2O <=> Alanine + Ammonia (R03542, EC 3.5.5.1). Catalysed by nitrilase: BB347_03220.
* gamma-Amino-gamma-cyanobutanoate <=> Glutamate. gamma-Amino-gamma-cyanobutanoate + 2 H2O <=> Glutamate + Ammonia (R01887, EC 3.5.5.1). Catalysed by nitrilase: BB347_03220.
* (S)-Lactate <=> Acetate. (S)-Lactate + Oxygen <=> Acetate + CO2 + H2O (R00319, EC 1.13.12.4). Catalysed by lactate 2-monooxygenase: BB347_09095.
* Acetate <=> Acetyl-CoA. ATP + Acetate + CoA <=> ADP + Acetyl-CoA + Orthophosphate (R00229, EC 6.2.1.13). Catalysed by acetate---CoA ligase (ADP-forming): BB347_04245.
* Acetate <=> Acetyl adenylate. ATP + Acetate <=> Diphosphate + Acetyl adenylate (R00316, EC 6.2.1.1). Catalysed by acetyl-CoA synthetase: BB347_02445, BB347_03515, BB347_03525, BB347_06135, BB347_11490, BB347_11555, BB347_14025.
* Acetyl adenylate <=> Acetyl-CoA. Acetyl adenylate + CoA <=> AMP + Acetyl-CoA (R00236, EC 6.2.1.1). Catalysed by acetyl-CoA synthetase: BB347_02445, BB347_03515, BB347_03525, BB347_06135, BB347_11490, BB347_11555, BB347_14025.
* Acetaldehyde <=> Acetate. Acetaldehyde + NAD+ + H2O <=> Acetate + NADH + H+ (R00710, EC 1.2.1.3). Catalysed by aldehyde dehydrogenase (NAD+): BB347_02620, BB347_03295, BB347_05680, BB347_11295, BB347_14690.
* alpha-D-Ribose 1,2-cyclic phosphate 5-phosphate <=> D-Ribose 1,5-bisphosphate. alpha-D-Ribose 1,2-cyclic phosphate 5-phosphate + H2O <=> D-Ribose 1,5-bisphosphate (R10205, EC 3.1.4.55). Catalysed by phosphoribosyl 1,2-cyclic phosphate phosphodiesterase: BB347_16030.
* Pyruvate <=> (R)-Lactate. (R)-Lactate + 2 Ferricytochrome c <=> Pyruvate + 2 Ferrocytochrome c + 2 H+ (R00197, EC 1.1.2.4). Catalysed by D-lactate dehydrogenase (cytochrome): BB347_14425.
* Acetyl phosphate <=> Acetate. Acetyl phosphate + H2O <=> Acetate + Orthophosphate (R00317, EC 3.6.1.7). Catalysed by acylphosphatase: BB347_08040.
* L-Cysteate <=> 3-Sulfopyruvate. L-Cysteate + 2-Oxoglutarate <=> 3-Sulfopyruvate + L-Glutamate (R02433, EC 2.6.1.1). Catalysed by aspartate aminotransferase: BB347_02980, BB347_05985.
* Pyruvate <=> Mercaptopyruvate. Mercaptopyruvate + Thioredoxin <=> Hydrogen sulfide + Pyruvate + Thioredoxin disulfide (R03105, EC 2.8.1.2). Catalysed by thiosulfate/3-mercaptopyruvate sulfurtransferase: BB347_12735, BB347_12740.
* 3-Sulfinylpyruvate <=> 3-Sulfino-L-alanine. 3-Sulfino-L-alanine + 2-Oxoglutarate <=> 3-Sulfinylpyruvate + L-Glutamate (R02619, EC 2.6.1.1). Catalysed by aspartate aminotransferase: BB347_02980, BB347_05985.
* Taurine <=> Sulfoacetaldehyde. Taurine + 2-Oxoglutarate <=> Sulfoacetaldehyde + L-Glutamate (R01684, EC 2.6.1.55). Catalysed by taurine---2-oxoglutarate transaminase: BB347_14595, BB347_14645.
* Mercaptopyruvate <=> L-Cysteine. L-Cysteine + 2-Oxoglutarate <=> Mercaptopyruvate + Glutamate (R00896, EC 2.6.1.1). Catalysed by aspartate aminotransferase: BB347_02980, BB347_05985.
* Phosphoenolpyruvate <=> Pyruvate. Nucleoside triphosphate + Pyruvate <=> NDP + Phosphoenolpyruvate (R02320, EC 2.7.1.40). Catalysed by pyruvate kinase: BB347_01070.
* Phosphoenolpyruvate <=> Enolpyruvoyl-2-diphospho-5'-guanosine. Phosphoenolpyruvate + GTP <=> Enolpyruvoyl-2-diphospho-5'-guanosine + Diphosphate (R12646, EC 2.7.7.105). Catalysed by 2-phospho-L-lactate/phosphoenolpyruvate guanylyltransferase: BB347_10785.
* Enolpyruvoyl-2-diphospho-5'-guanosine <=> Dehydro coenzyme F420-0. Enolpyruvoyl-2-diphospho-5'-guanosine + 7,8-Didemethyl-8-hydroxy-5-deazariboflavin <=> GMP + Dehydro coenzyme F420-0 (R12648, EC 2.7.8.28). Catalysed by LPPG:FO 2-phospho-L-lactate transferase: BB347_05240.
* Oxaloacetate <=> L-Aspartate. L-Aspartate + H2O + Oxygen <=> Oxaloacetate + Ammonia + Hydrogen peroxide (R00357, EC 1.4.3.16). Catalysed by L-aspartate oxidase: BB347_11285.
* L-Threonine O-3-phosphate <=> D-1-Aminopropan-2-ol O-phosphate. L-Threonine O-3-phosphate <=> D-1-Aminopropan-2-ol O-phosphate + CO2 (R06530, EC 4.1.1.81). Catalysed by threonine-phosphate decarboxylase: BB347_09765.
* 2-Oxoglutarate <=> Succinyl-CoA. 2-Oxoglutarate + CoA + NAD+ <=> Succinyl-CoA + CO2 + NADH + H+ (R08549, EC 1.2.1.105). Catalysed by dihydrolipoyl dehydrogenase: BB347_13020.
* D-Glutamate <=> D-Glutamine. D-Glutamine + H2O <=> D-Glutamate + Ammonia (R01579, EC 3.5.1.2). Catalysed by phosphoribosylformylglycinamidine synthase subunit PurQ / glutaminase: BB347_00485.
* (3S)-Citramalyl-CoA <=> Itaconyl-CoA. (3S)-Citramalyl-CoA <=> Itaconyl-CoA + H2O (R02491, EC 4.2.1.56). Catalysed by itaconyl-CoA hydratase: BB347_13355.
* trans,trans-Farnesyl diphosphate <=> Squalene. 2 trans,trans-Farnesyl diphosphate + NADPH + H+ <=> Squalene + 2 Diphosphate + NADP+ (R06223, EC 2.5.1.21). Catalysed by farnesyl-diphosphate farnesyltransferase: BB347_02735.
* 5'-Methylthioadenosine <=> 5'-S-Methyl-5'-thioinosine. 5'-Methylthioadenosine + H2O <=> 5'-S-Methyl-5'-thioinosine + Ammonia (R09660, EC 3.5.4.31). Catalysed by 5-methylthioadenosine/S-adenosylhomocysteine deaminase: BB347_01755, BB347_15020.
* Succinate semialdehyde <=> 2,4-Dihydroxyhept-2-enedioate. Succinate semialdehyde + Pyruvate <=> 2,4-Dihydroxyhept-2-enedioate (R01647, EC 4.1.2.52). Catalysed by 4-hydroxy-2-oxoheptanedioate aldolase: BB347_14470.
* 2-Hydroxy-6-oxoocta-2,4,7-trienoate <=> 3-Vinylcatechol. 3-Vinylcatechol + Oxygen <=> 2-Hydroxy-6-oxoocta-2,4,7-trienoate (R05404, EC 1.13.11.2). Catalysed by catechol 2,3-dioxygenase: BB347_12120.
* 2-Methylpropanoyl-CoA <=> 2-Methylprop-2-enoyl-CoA. 2-Methylpropanoyl-CoA + Acceptor <=> 2-Methylprop-2-enoyl-CoA + Reduced acceptor (R02661, EC 1.3.8.7). Catalysed by acyl-CoA dehydrogenase: BB347_01650, BB347_07080, BB347_07180, BB347_11435, BB347_11455, BB347_11520, BB347_11545, BB347_13360.
* (S)-Methylmalonate semialdehyde <=> Propanoyl-CoA. (S)-Methylmalonate semialdehyde + CoA + NAD+ <=> Propanoyl-CoA + CO2 + NADH + H+ (R00935, EC 1.2.1.27). Catalysed by malonate-semialdehyde dehydrogenase (acetylating) / methylmalonate-semialdehyde dehydrogenase: BB347_14640.
* (S)-Methylmalonate semialdehyde <=> Methylmalonate. (S)-Methylmalonate semialdehyde + NAD+ + H2O <=> Methylmalonate + NADH + H+ (R03869, EC 1.2.1.3). Catalysed by aldehyde dehydrogenase (NAD+): BB347_02620, BB347_03295, BB347_05680, BB347_11295, BB347_14690.
* (S)-Methylmalonate semialdehyde <=> L-3-Aminoisobutanoate. L-3-Aminoisobutanoate + 2-Oxoglutarate <=> (S)-Methylmalonate semialdehyde + L-Glutamate (R04188, EC 2.6.1.22). Catalysed by 4-aminobutyrate aminotransferase / (S)-3-amino-2-methylpropionate transaminase / 5-aminovalerate transaminase: BB347_07365.
* 2-Phenylacetamide <=> Phenylacetic acid. 2-Phenylacetamide + H2O <=> Phenylacetic acid + Ammonia (R02540, EC 3.5.1.4). Catalysed by amidase: BB347_01555, BB347_05725, BB347_12040, BB347_13225.
* L-Phenylalanine <=> 2-Phenylacetamide. L-Phenylalanine + Oxygen <=> 2-Phenylacetamide + CO2 (R00698, EC 1.11.1.21). Catalysed by catalase-peroxidase: BB347_01705.
* 4-Coumaryl alcohol <=> p-Hydroxyphenyl lignin (R04007, EC 1.11.1.21). Catalysed by catalase-peroxidase: BB347_01705.
* Coniferyl alcohol <=> Guaiacyl lignin (R02596, EC 1.11.1.21). Catalysed by catalase-peroxidase: BB347_01705.
* Sinapyl alcohol <=> Syringyl lignin (R03919, EC 1.11.1.21). Catalysed by catalase-peroxidase: BB347_01705.
* Itaconate <=> Itaconyl-CoA. ATP + Itaconate + CoA <=> ADP + Orthophosphate + Itaconyl-CoA (R02404, EC 6.2.1.5). Catalysed by succinyl-CoA synthetase alpha subunit: BB347_05585; succinyl-CoA synthetase beta subunit: BB347_05580.
* Glycerone phosphate <=> Methylglyoxal. Glycerone phosphate <=> Methylglyoxal + Orthophosphate (R01016, EC 4.2.3.3). Catalysed by methylglyoxal synthase: BB347_06445.
* 6-Deoxy-5-ketofructose 1-phosphate <=> 2-Amino-3,7-dideoxy-D-threo-hept-6-ulosonic acid. L-Aspartate 4-semialdehyde + 6-Deoxy-5-ketofructose 1-phosphate <=> 2-Amino-3,7-dideoxy-D-threo-hept-6-ulosonic acid + Hydroxypyruvaldehyde phosphate (R08568, EC 2.2.1.10). Catalysed by fructose-bisphosphate aldolase / 2-amino-3,7-dideoxy-D-threo-hept-6-ulosonate synthase: BB347_01155.
* 2-Amino-3,7-dideoxy-D-threo-hept-6-ulosonic acid <=> 3-Dehydroquinate. 2-Amino-3,7-dideoxy-D-threo-hept-6-ulosonic acid + H2O + NAD+ <=> 3-Dehydroquinate + Ammonia + NADH + H+ (R08569, EC 1.4.1.24). Catalysed by 3-dehydroquinate synthase II: BB347_01125.
* GDP <=> GTP. GTP + Pyruvate <=> GDP + Phosphoenolpyruvate (R00430, EC 2.7.1.40). Catalysed by pyruvate kinase: BB347_01070.
* GTP <=> 3',5'-Cyclic GMP. GTP <=> 3',5'-Cyclic GMP + Diphosphate (R00434, EC 4.6.1.1). Catalysed by adenylate cyclase, class 2: BB347_04325.
* Xanthosine 5'-phosphate <=> Xanthosine. Xanthosine 5'-phosphate + H2O <=> Xanthosine + Orthophosphate (R02719, EC 3.1.3.5). Catalysed by 5'/3'-nucleotidase: BB347_02045, BB347_03605; 5'-nucleotidase / UDP-sugar diphosphatase: BB347_13420.
* dGTP <=> dGMP. dGTP + H2O <=> dGMP + Diphosphate (R01855, EC 3.6.1.-). Catalysed by XTP/dITP diphosphohydrolase: BB347_10185.
* Deoxyguanosine <=> dGMP. dGMP + H2O <=> Deoxyguanosine + Orthophosphate (R01968, EC 3.1.3.5). Catalysed by 5'/3'-nucleotidase: BB347_02045, BB347_03605; 5'-nucleotidase / UDP-sugar diphosphatase: BB347_13420.
* GTP <=> 2-Amino-5-formylamino-6-(5-phospho-D-ribosylamino)pyrimidin-4(3H)-one. GTP + 3 H2O <=> 2-Amino-5-formylamino-6-(5-phospho-D-ribosylamino)pyrimidin-4(3H)-one + 2 Orthophosphate (R07306, EC 3.5.4.29). Catalysed by GTP cyclohydrolase IIa: BB347_04080.
* GTP <=> 7,8-Dihydroneopterin 2',3'-cyclic phosphate. GTP + H2O <=> 7,8-Dihydroneopterin 2',3'-cyclic phosphate + Formate + Diphosphate (R10348, EC 3.5.4.39). Catalysed by GTP cyclohydrolase IV: BB347_11685.
* Dihydrofolate <=> Folate. Dihydrofolate + NAD+ <=> Folate + NADH + H+ (R02235, EC 1.5.1.3). Catalysed by dihydrofolate reductase: BB347_04395.
* Folate <=> Tetrahydrofolate. Tetrahydrofolate + 2 NAD+ <=> Folate + 2 NADH + 2 H+ (R00937, EC 1.5.1.3). Catalysed by dihydrofolate reductase: BB347_04395.
* Tetrahydrofolate <=> 10-Formyltetrahydrofolate. 10-Formyltetrahydrofolate + H2O <=> Formate + Tetrahydrofolate (R00944, EC 3.5.1.10). Catalysed by formyltetrahydrofolate deformylase: BB347_00435.
* Folinic acid <=> 5,10-Methenyltetrahydrofolate. ATP + Folinic acid + H+ <=> ADP + Orthophosphate + 5,10-Methenyltetrahydrofolate (R02301, EC 6.3.3.2). Catalysed by 5-formyltetrahydrofolate cyclo-ligase: BB347_00880.
* Tetrahydrofolate <=> 10-Formyltetrahydrofolate. L-Methionyl-tRNA + 10-Formyltetrahydrofolate <=> Tetrahydrofolate + N-Formylmethionyl-tRNA (R03940, EC 2.1.2.9). Catalysed by methionyl-tRNA formyltransferase: BB347_00660.
* Tetrahydrofolate <=> 5,10-Methenyltetrahydrofolate. 5'-Phosphoribosylglycinamide + 5,10-Methenyltetrahydrofolate + H2O <=> 5'-Phosphoribosyl-N-formylglycinamide + Tetrahydrofolate (R04326, EC 2.1.2.2). Catalysed by phosphoribosylglycinamide/phosphoribosylaminoimidazolecarboxamide formyltransferase: BB347_00935.
* Folate <=> Tetrahydrofolate. Tetrahydrofolate + 2 NADP+ <=> Folate + 2 NADPH + 2 H+ (R00940, EC 1.5.1.3). Catalysed by dihydrofolate reductase: BB347_04395.
* Dihydrofolate <=> Folate. Dihydrofolate + NADP+ <=> Folate + NADPH + H+ (R02236, EC 1.5.1.3). Catalysed by dihydrofolate reductase: BB347_04395.
* L-Methionine <=> Methanethiol. O-Acetyl-L-homoserine + Methanethiol <=> L-Methionine + Acetate (R00651, EC 2.5.1.49). Catalysed by O-acetylhomoserine (thiol)-lyase: BB347_10835, BB347_14245.
* Thiosulfate <=> Sulfite. Thiosulfate + Cyanide ion <=> Sulfite + Thiocyanate (R01931, EC 2.8.1.1). Catalysed by thiosulfate/3-mercaptopyruvate sulfurtransferase: BB347_12735, BB347_12740; thiosulfate sulfurtransferase: BB347_12595.
* Adenylyl sulfate <=> P1,P4-Bis(5'-adenosyl)tetraphosphate. Adenylyl sulfate + ATP <=> Sulfate + P1,P4-Bis(5'-adenosyl)tetraphosphate (R01618, EC 2.7.7.53). Catalysed by ATP adenylyltransferase: BB347_11185.
* AMP <=> Adenine. AMP + Diphosphate <=> Adenine + 5-Phospho-alpha-D-ribose 1-diphosphate (R00190, EC 2.4.2.7). Catalysed by adenine phosphoribosyltransferase: BB347_01300, BB347_05850, BB347_07825.
* P1,P4-Bis(5'-adenosyl)tetraphosphate <=> ADP. ADP + ATP <=> Orthophosphate + P1,P4-Bis(5'-adenosyl)tetraphosphate (R00126, EC 2.7.7.53). Catalysed by ATP adenylyltransferase: BB347_11185.
* ATP <=> 3',5'-Cyclic AMP. ATP <=> 3',5'-Cyclic AMP + Diphosphate (R00089, EC 4.6.1.1). Catalysed by adenylate cyclase, class 2: BB347_04325.
* dATP <=> dADP. dATP + Pyruvate <=> dADP + Phosphoenolpyruvate (R01138, EC 2.7.1.40). Catalysed by pyruvate kinase: BB347_01070.
* dADP <=> dAMP. ATP + dAMP <=> ADP + dADP (R01547, EC 2.7.4.3). Catalysed by adenylate kinase: BB347_06680; adenylate kinase: BB347_05260.
* dAMP <=> Deoxyadenosine. dAMP + H2O <=> Deoxyadenosine + Orthophosphate (R02088, EC 3.1.3.5). Catalysed by 5'/3'-nucleotidase: BB347_02045, BB347_03605; 5'-nucleotidase / UDP-sugar diphosphatase: BB347_13420.
* Cob(I)yrinate a,c diamide <=> Adenosyl cobyrinate a,c diamide. Cob(I)yrinate a,c diamide + ATP <=> Adenosyl cobyrinate a,c diamide + Triphosphate (R05220, EC 2.5.1.17). Catalysed by cob(I)alamin adenosyltransferase: BB347_06990; cob(I)alamin adenosyltransferase: BB347_16730.
* 1-(5'-Phosphoribosyl)-5-amino-4-imidazolecarboxamide <=> 5-Amino-4-imidazolecarboxyamide. 1-(5'-Phosphoribosyl)-5-amino-4-imidazolecarboxamide + Diphosphate <=> 5-Amino-4-imidazolecarboxyamide + 5-Phospho-alpha-D-ribose 1-diphosphate (R04378, EC 2.4.2.7). Catalysed by adenine phosphoribosyltransferase: BB347_01300, BB347_05850, BB347_07825.
* 2-Oxobutanoate <=> Propanoyl-CoA. 2 Oxidized ferredoxin + 2-Oxobutanoate + CoA <=> 2 Reduced ferredoxin + Propanoyl-CoA + CO2 + 2 H+ (R01199, EC 1.2.7.1). Catalysed by pyruvate ferredoxin oxidoreductase alpha subunit: BB347_01985; pyruvate ferredoxin oxidoreductase beta subunit: BB347_01980.
* D-Fructose 1-phosphate <=> Glycerone phosphate. D-Fructose 1-phosphate <=> Glycerone phosphate + D-Glyceraldehyde (R02568, EC 4.1.2.13). Catalysed by fructose-bisphosphate aldolase, class I: BB347_02715; fructose-bisphosphate aldolase / 2-amino-3,7-dideoxy-D-threo-hept-6-ulosonate synthase: BB347_01155.
* beta-D-Glucose <=> beta-D-Glucose 6-phosphate. ATP + beta-D-Glucose <=> ADP + beta-D-Glucose 6-phosphate (R01600, EC 2.7.1.2). Catalysed by glucokinase: BB347_10270.
* CMP <=> Cytidine. CMP + H2O <=> Cytidine + Orthophosphate (R00511, EC 3.1.3.5, 3.1.3.-). Catalysed by 5'/3'-nucleotidase: BB347_02045, BB347_03605; pyrimidine 5'-nucleotidase: BB347_01130; 5'-nucleotidase / UDP-sugar diphosphatase: BB347_13420.
* Cytidine <=> Uridine. Cytidine + H2O <=> Uridine + Ammonia (R01878, EC 3.5.4.5). Catalysed by cytidine deaminase: BB347_07960.
* CMP <=> Cytidine. ATP + Cytidine <=> ADP + CMP (R00513, EC 2.7.1.48). Catalysed by uridine kinase: BB347_10665.
* CMP <=> Cytidine. UTP + Cytidine <=> UDP + CMP (R00516). Catalysed by uridine kinase: BB347_10665.
* CMP <=> Cytidine. GTP + Cytidine <=> GDP + CMP (R00517, EC 2.7.1.48). Catalysed by uridine kinase: BB347_10665.
* CMP <=> Cytidine. dATP + Cytidine <=> dADP + CMP (R01548). Catalysed by uridine kinase: BB347_10665.
* CMP <=> Cytidine. dGTP + Cytidine <=> dGDP + CMP (R02091). Catalysed by uridine kinase: BB347_10665.
* CMP <=> Cytidine. dCTP + Cytidine <=> dCDP + CMP (R02371). Catalysed by uridine kinase: BB347_10665.
* CMP <=> Cytidine. dUTP + Cytidine <=> dUDP + CMP (R02372). Catalysed by uridine kinase: BB347_10665.
* CDP <=> CMP. ATP + CMP <=> ADP + CDP (R00512, EC 2.7.4.25). Catalysed by CMP/dCMP kinase: BB347_06140, BB347_06695.
* dCTP <=> dUTP. dCTP + H2O <=> dUTP + Ammonia (R02325, EC 3.5.4.13). Catalysed by dCTP deaminase: BB347_03580.
* dUDP <=> dUMP. ATP + dUMP <=> ADP + dUDP (R02098, EC 2.7.4.9). Catalysed by dTMP kinase: BB347_10800.
* (S)-5-Amino-3-oxohexanoic acid <=> L-3-Aminobutyryl-CoA. (S)-5-Amino-3-oxohexanoic acid + Acetyl-CoA <=> L-3-Aminobutyryl-CoA + Acetoacetate (R10564, EC 2.3.1.247). Catalysed by 3-keto-5-aminohexanoate cleavage enzyme: BB347_14420.
* L-Serine <=> 5,10-Methylenetetrahydromethanopterin. L-Serine + 5,6,7,8-Tetrahydromethanopterin <=> 5,10-Methylenetetrahydromethanopterin + Glycine + H2O (R09099, EC 2.1.2.1). Catalysed by glycine hydroxymethyltransferase: BB347_04465.
* Protoporphyrin <=> Magnesium protoporphyrin. ATP + Protoporphyrin + Magnesium cation + H2O <=> ADP + Orthophosphate + Magnesium protoporphyrin + 2 H+ (R03877, EC 6.6.1.1). Catalysed by magnesium chelatase subunit D: BB347_03385.
* Heme <=> Heme O. Heme + H2O + trans,trans-Farnesyl diphosphate <=> Heme O + Diphosphate (R07411, EC 2.5.1.141). Catalysed by heme o synthase: BB347_02770.
* Heme O <=> Heme A. Heme O + H2O + 2 Acceptor <=> Heme A + 2 Reduced acceptor (R07412, EC 1.17.99.9). Catalysed by heme a synthase: BB347_05465.
* alpha-D-Ribose 1-phosphate <=> D-Ribose 5-phosphate (R01057, EC 5.4.2.2, 5.4.2.7). Catalysed by phosphomannomutase / phosphoglucomutase: BB347_14320; phosphopentomutase: BB347_07985.
* UMP <=> Uridine. UMP + H2O <=> Uridine + Orthophosphate (R00963, EC 3.1.3.5, 3.1.3.-). Catalysed by 5'/3'-nucleotidase: BB347_02045, BB347_03605; pyrimidine 5'-nucleotidase: BB347_01130; 5'-nucleotidase / UDP-sugar diphosphatase: BB347_13420.
* UMP <=> Uracil. UMP + Diphosphate <=> Uracil + 5-Phospho-alpha-D-ribose 1-diphosphate (R00966, EC 2.4.2.9). Catalysed by uracil phosphoribosyltransferase: BB347_14905.
* UMP <=> Uridine. UTP + Uridine <=> UDP + UMP (R00967). Catalysed by uridine kinase: BB347_10665.
* UMP <=> Uridine. GTP + Uridine <=> GDP + UMP (R00968, EC 2.7.1.48). Catalysed by uridine kinase: BB347_10665.
* UMP <=> Uridine. ITP + Uridine <=> IDP + UMP (R00970). Catalysed by uridine kinase: BB347_10665.
* UMP <=> Uridine. dGTP + Uridine <=> dGDP + UMP (R01880). Catalysed by uridine kinase: BB347_10665.
* UMP <=> Uridine. dTTP + Uridine <=> dTDP + UMP (R02097). Catalysed by uridine kinase: BB347_10665.
* UMP <=> Uridine. dCTP + Uridine <=> dCDP + UMP (R02327). Catalysed by uridine kinase: BB347_10665.
* UMP <=> Uridine. dUTP + Uridine <=> dUDP + UMP (R02332). Catalysed by uridine kinase: BB347_10665.
* Riboflavin <=> FMN. CTP + Riboflavin <=> CDP + FMN (R08574, EC 2.7.1.161). Catalysed by riboflavin kinase, archaea type: BB347_08795.
* Thiamin diphosphate <=> Thiamin triphosphate. Thiamin diphosphate + ADP <=> Thiamin triphosphate + AMP (R11319, EC 2.7.4.3). Catalysed by adenylate kinase: BB347_06680.
* Inositol 1-phosphate <=> myo-Inositol. Inositol 1-phosphate + H2O <=> myo-Inositol + Orthophosphate (R01185, EC 3.1.3.25). Catalysed by myo-inositol-1(or 4)-monophosphatase: BB347_05550, BB347_06985.
* myo-Inositol <=> 2,4,6/3,5-Pentahydroxycyclohexanone. myo-Inositol + NAD+ <=> 2,4,6/3,5-Pentahydroxycyclohexanone + NADH + H+ (R01183, EC 1.1.1.18). Catalysed by myo-inositol 2-dehydrogenase / D-chiro-inositol 1-dehydrogenase: BB347_17040.
* UDP-glucose <=> alpha,alpha'-Trehalose 6-phosphate. UDP-glucose + alpha-D-Glucose 6-phosphate <=> UDP + alpha,alpha'-Trehalose 6-phosphate (R02737, EC 2.4.1.15). Catalysed by trehalose 6-phosphate synthase: BB347_16795.
* alpha,alpha'-Trehalose 6-phosphate <=> alpha,alpha-Trehalose. alpha,alpha'-Trehalose 6-phosphate + H2O <=> alpha,alpha-Trehalose + Orthophosphate (R02778, EC 3.1.3.12). Catalysed by trehalose 6-phosphate phosphatase: BB347_16790.
* D-Glucuronolactone <=> D-Glucarate. D-Glucuronolactone + NAD+ + 2 H2O <=> D-Glucarate + NADH + H+ (R02957, EC 1.2.1.3). Catalysed by aldehyde dehydrogenase (NAD+): BB347_02620, BB347_03295, BB347_05680, BB347_11295, BB347_14690.
* L-Arabinose <=> L-Arabinono-1,4-lactone. L-Arabinose + NAD+ <=> L-Arabinono-1,4-lactone + NADH + H+ (R01757, EC 1.1.1.376). Catalysed by L-arabinose 1-dehydrogenase [NAD(P)+]: BB347_08300.
* L-Arabinose <=> L-Arabinono-1,4-lactone. L-Arabinose + NADP+ <=> L-Arabinono-1,4-lactone + NADPH + H+ (R10787, EC 1.1.1.376). Catalysed by L-arabinose 1-dehydrogenase [NAD(P)+]: BB347_08300.
* Adenosyl cobyrinate hexaamide <=> Adenosyl cobinamide. Adenosyl cobyrinate hexaamide + (R)-1-Aminopropan-2-ol <=> Adenosyl cobinamide + H2O (R05226, EC 3.5.1.90). Catalysed by adenosylcobinamide hydrolase: BB347_09760.
* Indole-3-acetaldehyde <=> Indole-3-acetate. Indole-3-acetaldehyde + NAD+ + H2O <=> Indole-3-acetate + NADH + H+ (R02678, EC 1.2.1.3). Catalysed by aldehyde dehydrogenase (NAD+): BB347_02620, BB347_03295, BB347_05680, BB347_11295, BB347_14690.
* (Indol-3-yl)acetamide <=> Indole-3-acetate. (Indol-3-yl)acetamide + H2O <=> Indole-3-acetate + Ammonia (R03096, EC 3.5.1.4). Catalysed by amidase: BB347_01555, BB347_05725, BB347_12040, BB347_13225.
* 3-Indoleacetonitrile <=> Indole-3-acetate. 3-Indoleacetonitrile + 2 H2O <=> Indole-3-acetate + Ammonia (R03093, EC 3.5.5.1). Catalysed by nitrilase: BB347_03220.
* 3-Hydroxyanthranilate <=> Cinnavalininate. 2 3-Hydroxyanthranilate + 4 Oxygen <=> Cinnavalininate + 2 Superoxide + 2 Hydrogen peroxide + 2 H+ (R02670, EC 1.11.1.21, 1.11.1.6). Catalysed by catalase: BB347_06100; catalase-peroxidase: BB347_01705.
* Nicotinate D-ribonucleotide <=> Nicotinate. Nicotinate D-ribonucleotide + Diphosphate + ADP + Orthophosphate <=> Nicotinate + 5-Phospho-alpha-D-ribose 1-diphosphate + ATP + H2O + H+ (R01724, EC 6.3.4.21). Catalysed by nicotinate phosphoribosyltransferase: BB347_15520.
* Nicotinate D-ribonucleotide <=> Nicotinate D-ribonucleoside. Nicotinate D-ribonucleotide + H2O <=> Nicotinate D-ribonucleoside + Orthophosphate (R03346, EC 3.1.3.5). Catalysed by 5'/3'-nucleotidase: BB347_02045, BB347_03605; 5'-nucleotidase / UDP-sugar diphosphatase: BB347_13420.
* NAD+ <=> NADP+. ATP + NAD+ <=> ADP + NADP+ (R00104, EC 2.7.1.23). Catalysed by NAD+ kinase: BB347_03095, BB347_11715.
